One subsystem of AGORA2 Streptococcus pneumoniae GA04375, a genome-scale metabolic model of Streptococcus pneumoniae GA04375, version 2.01: 3 reactions and 4 genes.

reaction | equation | compartment | EC | gene rule | PMID
prephenate dehydrogenase | NAD+ + Prephenate → 3-(4-hydroxyphenyl)pyruvate + CO2 + NADH | cytosol | 1.3.1.12 | 760746.3.1273_15.peg | -
Tyrosine Transaminase | 2-Oxoglutarate + L-tyrosine ⇌ 3-(4-hydroxyphenyl)pyruvate + L-glutamate | cytosol | 2.6.1.1, 2.6.1.5, 2.6.1.57, 2.6.1.9 | 760746.3.1443_21.peg or 760746.3.23_18.peg | -
PrephenateNADP+ oxidoreductase(decarboxylating) | NADP+ + Prephenate → 3-(4-hydroxyphenyl)pyruvate + CO2 + NADPH | cytosol | 1.3.1.13 | SPAR5_RS09210 | -

Subsystem: Tyrosine metabolism